MetaCyc:L-isoleucine biosynthesis I (from threonine) in an organism or community that the file does not name
Subsystem of Model Exported from COBRA Toolbox (emilpaulitz/PCM), a genome-scale metabolic model of an organism or community that the file does not name. It holds 3 reactions and 7 genes.

1. L-Isoleucine:2-oxoglutarate aminotransferase (R02199), EC 2.6.1.42
   alpha-Ketoglutarate, 2-Oxoglutarate + H+, proton + L-Isoleucine ⇌ Glutamate + (S)-3-Methyl-2-oxopentanoic acid  (chloroplast)
   Genes: KIW84_025056

2. (R)-2,3-Dihydroxy-3-methylpentanoate hydro-lyase (R05070), EC 4.2.1.9
   (R)-2,3-Dihydroxy-3-methylpentanoate → H2O, water + (S)-3-Methyl-2-oxopentanoic acid  (chloroplast)
   Genes: KIW84_014941

3. pyruvate:2-oxobutanoate acetaldehydetransferase (decarboxylating) (R08648), EC 2.2.1.6
   Pyruvate + 2 H+, proton + 2-Oxobutanoate → CO2, carbon dioxide + (S)-2-Aceto-2-hydroxybutanoate  (chloroplast)
   Genes: KIW84_015474 or KIW84_051701 or KIW84_051704 or lcl_JAMSHJ010000005.1_prot_KAI5404646.1_2439 or lcl_JAMSHJ010000005.1_prot_KAI5404649.1_2442

Genes: KIW84_025056, KIW84_014941, KIW84_015474, KIW84_051701, KIW84_051704, lcl_JAMSHJ010000005.1_prot_KAI5404646.1_2439, lcl_JAMSHJ010000005.1_prot_KAI5404649.1_2442